Glycine, serine and threonine metabolism in Hoylesella enoeca
Subsystem of 76123.5 (emmamglass/Bacterial_Pathogens_GENRE_Database), a genome-scale metabolic model of Hoylesella enoeca. It holds 17 reactions and 21 genes.
The model file names no subsystems; reactions are grouped by the subsystem or pathway that their identifiers have in BiGG, VMH, KEGG or MetaCyc, so a group may be only a fragment of its pathway.
Identifiers like spib:G8759_17270 are KEGG genes, often of other species, which seem to stand in for this genome's matching genes.

- L-Threonine + NAD <-> L-2-Amino-acetoacetate + NADH + H+ in the cytosol. L-Threonine:NAD+ oxidoreductase (EC 1.1.1.103), encoded by spib:G8759_17270.
- Acetyl-CoA + Glycine <-> CoA + L-2-Amino-acetoacetate in the cytosol. Acetyl-Coa:Glycine C-Acetyltransferase (EC 2.3.1.29), encoded by peo:AS203_03395 or peo:AS203_10120.
- Ectoine + H2O <-> (2S)-2-acetamido-4-aminobutanoate in the cytosol. R09800 (EC 3.5.4.44), encoded by htq:FRZ44_08400 or pci:PCH70_18590.
- phosphoserine + 2-Oxoglutarate <-> 3-Phosphonooxypyruvate + L-Glutamate in the cytosol. 3Php Transaminase (EC 2.6.1.52), encoded by peo:AS203_06865.
- NAD + 3-Phosphoglycerate <-> NADH + H+ + 3-Phosphonooxypyruvate in the cytosol. Phosphoglycerate Dehydrogenase (EC 1.1.1.95), encoded by peo:AS203_06860.
- ATP + L-Aspartate <-> ADP + 4-Phospho-L-aspartate in the cytosol. Aspartate Kinase (EC 2.7.2.4), encoded by peo:AS203_05690 or peo:AS203_03935.
- 4-Phospho-L-aspartate + NADPH + H+ <-> L-Aspartate4-semialdehyde + NADP + Phosphate in the cytosol. Aspartate-Semialdehyde Dehydrogenase (EC 1.2.1.11), encoded by peo:AS203_04745 or kci:CKCE_0405.
- NAD + L-Homoserine <-> NADH + H+ + L-Aspartate4-semialdehyde in the cytosol. Homoserine Dehydrogenase (EC 1.1.1.3), encoded by peo:AS203_03935.
- NADP + L-Homoserine <-> NADPH + H+ + L-Aspartate4-semialdehyde in the cytosol. Homoserine Dehydrogenase (EC 1.1.1.3), encoded by peo:AS203_03935.
- H2O + phosphoserine -> Phosphate + L-Serine in the cytosol. L-O-Phosphoserine phosphohydrolase (EC 3.1.3.3), encoded by peo:AS203_11495.
- L-Serine + CDP-diacylglycerol <-> CMP + ps_BS + H+ in the cytosol. Cdp-Diacylglycerol:L-Serine 3-Phosphatidyltransferase (EC 2.7.8.8), encoded by sand:H3309_10545 or peo:AS203_01450.
- L-Serine + Tetrahydrofolate <-> 5-10-Methylenetetrahydrofolate + H2O + Glycine in the cytosol. 5,10-Methylenetetrahydrofolate:glycine hydroxymethyltransferase (EC 2.1.2.1), encoded by peo:AS203_06780.
- Glycine + H+ + Lipoylprotein <-> CO2 + S-Aminomethyldihydrolipoylprotein in the cytosol. Glycine-Cleavage Complex (Lipoylprotein), Mitochondrial (EC 1.4.4.2), encoded by peo:AS203_07185 or peo:AS203_07190.
- S-Aminomethyldihydrolipoylprotein + Tetrahydrofolate <-> NH3 + 5-10-Methylenetetrahydrofolate + Dihydrolipolprotein in the cytosol. S-Aminomethyldihydrolipoylprotein:(6S)-Tetrahydrofolate Aminomethyltransferase (Ammonia-Forming) (EC 2.1.2.10), encoded by peo:AS203_07175.
- Dihydrolipolprotein + NAD <-> Lipoylprotein + NADH + H+ in the cytosol. dihydrolipoylprotein:NAD+ oxidoreductase (EC 1.8.1.4), encoded by peo:AS203_07195.
- L-Serine + Indoleglycerol phosphate <-> H2O + L-Tryptophan + Glyceraldehyde3-phosphate in the cytosol. Tryptophan Synthase (EC 4.2.1.20), encoded by peo:AS203_09845.
- Glycerate + NAD <-> Hydroxypyruvate + NADH + H+ in the cytosol. D-Glycerate Dehydrogenase (EC 1.1.1.26, 1.1.1.29, 1.1.1.81), encoded by peo:AS203_09830.